A KEGG organism pathway
Organism: Shigella flexneri Shi06HN006 (serotype Yv) (Prokaryotes > Bacteria > Enterobacteria > Shigella)
Projected from a reference pathway through KEGG orthologs, so not all of it need apply to this organism.

[Interactions and regulation (reference wiring, genes placed by orthology)]
* SFyv_3586 [ptsI] activates SFyv_3584 [ptsH] by phosphorylation.
* SFyv_3584 [ptsH] activates the complex of SFyv_3587 [crr] + SFyv_1644 [ptsG], SFyv_0873 [nagE], the complex of SFyv_2407 [malX] + SFyv_3587 [crr], SFyv_5400 [bglF], SFyv_3587 [crr], the complex of SFyv_6165 [treB] + SFyv_3587 [crr], the complex of SFyv_3604 [murP] + SFyv_3587 [crr], the complex of SFyv_2186 [celB] + SFyv_2185 [celA] + SFyv_2187 [celC], SFyv_5252 [mtlA], SFyv_0793 [mngA], the complex of SFyv_2071 [manZ] + SFyv_2073 [manY] + SFyv_2074 [manX], the complex of SFyv_5934 [sorM] + SFyv_5935 [sorA] + SFyv_5936 [sorB] + SFyv_5937 [sorF], the complex of SFyv_4601 [agaV] + SFyv_4603 [agaE] + SFyv_4602 [agaW] + SFyv_4604 [agaF], the complex of SFyv_4604 [agaF] + SFyv_4611 [agaD] + SFyv_4610 [agaC], the complex of SFyv_3955 [srlE] + SFyv_3957 [srlB] + SFyv_3952 [srlA], the complex of SFyv_3117 [gatB] + SFyv_3116 [gatC] + SFyv_3118 [gatA] and the complex of SFyv_6310 [ulaA] + SFyv_6313 [ulaC] + SFyv_6312 [ulaB] by phosphorylation.
* The complex of SFyv_3587 [crr] + SFyv_1644 [ptsG] is linked to D-Glucose 6-phosphate (relation type not given).
* The complex of SFyv_2071 [manZ] + SFyv_2073 [manY] + SFyv_2074 [manX] is linked to D-Mannose 6-phosphate (relation type not given).
* SFyv_0873 [nagE] is linked to N-Acetyl-D-glucosamine 6-phosphate (relation type not given).
* The complex of SFyv_2407 [malX] + SFyv_3587 [crr] is linked to Maltose 6'-phosphate/D-Glucose 6-phosphate (relation type not given).
* The complex of SFyv_5934 [sorM] + SFyv_5935 [sorA] + SFyv_5936 [sorB] + SFyv_5937 [sorF] is linked to Sorbose 1-phosphate (relation type not given).
* SFyv_5400 [bglF] is linked to Arbutin 6-phosphate/Salicin 6-phosphate (relation type not given).
* SFyv_3587 [crr] is linked to Arbutin 6-phosphate/Salicin 6-phosphate/6-Phospho-beta-D-glucosyl-(1,4)-D-glucose (relation type not given).
* The complex of SFyv_4604 [agaF] + SFyv_4611 [agaD] + SFyv_4610 [agaC] is linked to D-Galactosamine 6-phosphate (relation type not given).
* The complex of SFyv_4601 [agaV] + SFyv_4603 [agaE] + SFyv_4602 [agaW] + SFyv_4604 [agaF] is linked to N-Acetyl-D-galactosamine 6-phosphate (relation type not given).
* The complex of SFyv_3604 [murP] + SFyv_3587 [crr] is linked to N-Acetylmuramic acid 6-phosphate (relation type not given).
* The complex of SFyv_6165 [treB] + SFyv_3587 [crr] is linked to alpha,alpha'-Trehalose 6-phosphate (relation type not given).
* The complex of SFyv_3117 [gatB] + SFyv_3116 [gatC] + SFyv_3118 [gatA] is linked to Galactitol 1-phosphate (relation type not given).
* The complex of SFyv_3955 [srlE] + SFyv_3957 [srlB] + SFyv_3952 [srlA] is linked to Sorbitol 6-phosphate (relation type not given).
* SFyv_0793 [mngA] is linked to 2-O-(6-Phospho-alpha-mannosyl)-D-glycerate (relation type not given).
* SFyv_5252 [mtlA] is linked to D-Mannitol 1-phosphate (relation type not given).
* The complex of SFyv_6310 [ulaA] + SFyv_6313 [ulaC] + SFyv_6312 [ulaB] is linked to L-Ascorbate 6-phosphate (relation type not given).
* The complex of SFyv_2186 [celB] + SFyv_2185 [celA] + SFyv_2187 [celC] is linked to N,N'-Diacetylchitobiose 6'-phosphate/6-Phospho-beta-D-glucosyl-(1,4)-D-glucose (relation type not given).
* SFyv_3586 [ptsI] activates SFyv_3274 [fruB]/SFyv_3584 [ptsH] by phosphorylation.
* SFyv_3274 [fruB]/SFyv_3584 [ptsH] activates SFyv_3272 [fruA] by phosphorylation.
* D-Glucose is linked to the complex of SFyv_3587 [crr] + SFyv_1644 [ptsG] (relation type not given).
* D-Mannose is linked to the complex of SFyv_2071 [manZ] + SFyv_2073 [manY] + SFyv_2074 [manX] (relation type not given).
* SFyv_3273 [fruK] is linked to beta-D-Fructose 1,6-bisphosphate (relation type not given).
* N-Acetyl-D-glucosamine is linked to SFyv_0873 [nagE] (relation type not given).
* Maltose/D-Glucose is linked to the complex of SFyv_2407 [malX] + SFyv_3587 [crr] (relation type not given).
* Sorbose is linked to the complex of SFyv_5934 [sorM] + SFyv_5935 [sorA] + SFyv_5936 [sorB] + SFyv_5937 [sorF] (relation type not given).
* SFyv_4124 [ptsP] activates SFyv_4707 [ptsO] by phosphorylation.
* SFyv_4707 [ptsO] activates SFyv_4705 [ptsN] by phosphorylation.
* Arbutin/Salicin is linked to SFyv_5400 [bglF] (relation type not given).
* Arbutin/Salicin/Cellobiose is linked to SFyv_3587 [crr] (relation type not given).
* N-Acetyl-D-galactosamine is linked to the complex of SFyv_4601 [agaV] + SFyv_4603 [agaE] + SFyv_4602 [agaW] + SFyv_4604 [agaF] (relation type not given).
* D-Galactosamine is linked to the complex of SFyv_4604 [agaF] + SFyv_4611 [agaD] + SFyv_4610 [agaC] (relation type not given).
* Nitrogen is linked to SFyv_4705 [ptsN] (relation type not given).
* alpha,alpha-Trehalose is linked to the complex of SFyv_6165 [treB] + SFyv_3587 [crr] (relation type not given).
* N-Acetylmuramate is linked to the complex of SFyv_3604 [murP] + SFyv_3587 [crr] (relation type not given).
* D-Sorbitol is linked to the complex of SFyv_3955 [srlE] + SFyv_3957 [srlB] + SFyv_3952 [srlA] (relation type not given).
* Galactitol is linked to the complex of SFyv_3117 [gatB] + SFyv_3116 [gatC] + SFyv_3118 [gatA] (relation type not given).
* Mannitol is linked to SFyv_5252 [mtlA] (relation type not given).
* 2-O-(alpha-D-Mannosyl)-D-glycerate is linked to SFyv_0793 [mngA] (relation type not given).
* Ascorbate is linked to the complex of SFyv_6310 [ulaA] + SFyv_6313 [ulaC] + SFyv_6312 [ulaB] (relation type not given).
* Cellobiose/Chitobiose is linked to the complex of SFyv_2186 [celB] + SFyv_2185 [celA] + SFyv_2187 [celC] (relation type not given).

[Genes]
* SFyv_3586: PtsI [K08483; EC 2.7.3.9]
* SFyv_3584: phosphocarrier protein ptsH [K02784]
* SFyv_3587: Glucose-specific phosphotransferase enzyme IIA component [K02777; EC 2.7.1.-]
* SFyv_1644: PtsG [K02779; EC 2.7.1.199]
* SFyv_0873: N-acetyl glucosamine specific PTS system components IIABC [K02804; EC 2.7.1.193]
* SFyv_2407: MalX [K02791; EC 2.7.1.199, 2.7.1.208]
* SFyv_5400: beta-glucoside-specific PTS system components IIABC [K02757; EC 2.7.1.-]
* SFyv_5459: hypothetical protein [K02750; EC 2.7.1.208, 2.7.1.-]
* SFyv_6165: TreB [K02819; EC 2.7.1.201]
* SFyv_3604: PTS system N-acetylmuramic acid-specific EIIBC component [K11192; EC 2.7.1.192]
* SFyv_5252: MtlA [K02800; EC 2.7.1.197]
* SFyv_0793: heat-responsive suppressor hrsA [K11200; EC 2.7.1.195]
* SFyv_2187: PTS system N,N'-diacetylchitobiose-specific transporter subunit IIA [K02759; EC 2.7.1.196, 2.7.1.205]
* SFyv_2185: CelA [K02760; EC 2.7.1.196, 2.7.1.205]
* SFyv_2186: PTS system N,N'-diacetylchitobiose-specific transporter subunit IIC [K02761]
* SFyv_2074: PTS system protein mannose-specific EIIAB component [K02794; EC 2.7.1.191]
* SFyv_2073: Mannose permease IIC component [K02795]
* SFyv_2071: ManZ [K02796]
* SFyv_5937: SorF [K02812; EC 2.7.1.206]
* SFyv_5936: SorB [K02813; EC 2.7.1.206]
* SFyv_5935: putative sorbose-permease PTS system IIC component [K02814]
* SFyv_5934: putative sorbose-permease PTS system IID component [K02815]
* SFyv_4604: AgAF [K02744; EC 2.7.1.-]
* SFyv_4601: protein-N-phosphohistidine--sugar phosphotransferase [K02745; EC 2.7.1.-]
* SFyv_4602: AgAW [K02746]
* SFyv_4603: transport enzyme subunit [K02747]
* SFyv_4610: AgAC [K10985]
* SFyv_4611: AgAD [K10986]
* SFyv_3957: Glucitol/sorbitol-specific phosphotransferase enzyme IIA component [K02781; EC 2.7.1.198]
* SFyv_3955: SrlE [K02782; EC 2.7.1.198]
* SFyv_3952: glucitol/sorbitol permease IIC component [K02783]
* SFyv_3118: GatA [K02773; EC 2.7.1.200]
* SFyv_3117: Galactitol-specific phosphotransferase enzyme IIB component [K02774; EC 2.7.1.200]
* SFyv_3116: GatC [K02775]
* SFyv_6313: Ascorbate-specific phosphotransferase enzyme IIA component [K02821; EC 2.7.1.194]
* SFyv_6312: PTS system L-ascorbate-specific transporter subunit IIB [K02822; EC 2.7.1.194]
* SFyv_6310: Ascorbate-specific permease IIC component ulaA [K03475]
* SFyv_3274: FruB [K11183; EC 2.7.1.202]
* SFyv_3272: FruA [K02770; EC 2.7.1.202]
* SFyv_3273: 1-phosphofructokinase [K00882; EC 2.7.1.56]
* SFyv_4124: PtsP [K08484; EC 2.7.3.9]
* SFyv_4707: Phosphocarrier protein NPr [K08485]
* SFyv_4705: Nitrogen regulatory protein [K02806; EC 2.7.1.-]

The pathway described above: Phosphotransferase system (PTS) - Shigella flexneri Shi06HN006 (serotype Yv)
KEGG pathway sfs02060
Class: Environmental Information Processing > Membrane transport
